One subsystem of SRR9206471.asm1 (Gibbons-Lab/2021_microbiome_course_data), a genome-scale metabolic model of an organism or community that the file does not name: 7 reactions and 2 genes.
The model file names no subsystems; reactions are grouped by the subsystem or pathway that their identifiers have in BiGG, VMH, KEGG or MetaCyc, so a group may be only a fragment of its pathway.

1. Levulinate CoA ligase
   4 Oxopentanoate + ATP + CoA -> 4 Oxopentanoyl CoA + AMP + Diphosphate  (cytosol)
   Genes: k141_77_3

2. 4 Oxopentanoyl CoA 4 dehydrogenase (NAD)
   4 Oxopentanoyl CoA + H+ + NADH -> 4 Hydroxypentanoyl CoA + NAD+  (cytosol)
   Genes: k141_51_30

3. 4 Hydroxypentanoyl CoA kinase
   4 Hydroxypentanoyl CoA + ATP -> 4 Phosphooxypentanoyl CoA + ADP + H+  (cytosol)

4. 4 (Phosphooxy pentanoyl CoA mutase
   4 Phosphooxypentanoyl CoA -> 3 Pentenoyl CoA + Phosphate  (cytosol)

5. 4 (Phosphooxy pentanoyl CoA mutase
   3 Pentenoyl CoA <-> 2 Pentenoyl CoA  (cytosol)

6. 4 (Phosphooxy pentanoyl CoA mutase
   2 Pentenoyl CoA + H2O -> 3-Hydroxypentoyl-CoA  (cytosol)

7. 4 Oxopentanoyl CoA 4 dehydrogenase (NADP)
   4 Oxopentanoyl CoA + H+ + NADPH -> 4 Hydroxypentanoyl CoA + NADP+  (cytosol)
   Genes: k141_51_30

Subsystem: Alternate Carbon, Levulinate Metabolism